Glyoxylate and dicarboxylate metabolism - Geobacillus sp. Y4.1MC1
KEGG pathway gmc00630
Organism: Geobacillus sp. Y4.1MC1 (Prokaryotes > Bacteria > Bacilli > Geobacillus)
Projected from a reference pathway through KEGG orthologs, so not all of it need apply to this organism.
Only part of this genome's gene assignments is listed here.
Class: Metabolism > Carbohydrate metabolism

Glyoxylate cycle (module M00012, complete in this genome)
Step 1: Acetyl-CoA + Oxaloacetate <=> Citrate. Citrate + CoA <=> Acetyl-CoA + H2O + Oxaloacetate (R00351, EC 2.3.3.1, 2.3.3.5). Catalysed by citrate synthase: GY4MC1_0833.
Step 2: Citrate <=> cis-Aconitate. Citrate <=> cis-Aconitate + H2O (R01325, EC 4.2.1.3). Catalysed by aconitate hydratase: GY4MC1_2508.
Step 3: cis-Aconitate <=> Isocitrate. Isocitrate <=> cis-Aconitate + H2O (R01900, EC 4.2.1.3). Catalysed by aconitate hydratase: GY4MC1_2508.
Step 4: Isocitrate => Glyoxylate. Isocitrate <=> Succinate + Glyoxylate (R00479, EC 4.1.3.1). Catalysed by isocitrate/methylisocitrate lyase: GY4MC1_3133.
Step 5: Acetyl-CoA + Glyoxylate <=> (S)-Malate. (S)-Malate + CoA <=> Acetyl-CoA + H2O + Glyoxylate (R00472, EC 2.3.3.9). Catalysed by malate synthase: GY4MC1_1628.
Step 6: (S)-Malate <=> Oxaloacetate. (S)-Malate + NAD+ <=> Oxaloacetate + NADH + H+ (R00342, EC 1.1.1.37). Catalysed by malate dehydrogenase: GY4MC1_0835.

Propanoyl-CoA metabolism, propanoyl-CoA => succinyl-CoA (module M00741, partly present)
Step 1: Propanoyl-CoA => (S)-Methylmalonyl-CoA. ATP + Propanoyl-CoA + HCO3- <=> ADP + Orthophosphate + (S)-Methylmalonyl-CoA (R01859, EC 6.4.1.3). Catalysed by propionyl-CoA carboxylase beta subunit: GY4MC1_1220.
Step 2: (S)-Methylmalonyl-CoA => (R)-Methylmalonyl-CoA. (R)-Methylmalonyl-CoA <=> (S)-Methylmalonyl-CoA (R02765, EC 5.1.99.1). Catalysed by methylmalonyl-CoA/ethylmalonyl-CoA epimerase: GY4MC1_1219.
Step 3: (R)-Methylmalonyl-CoA <=> Succinyl-CoA (R00833, EC 5.4.99.2). Catalysed by methylmalonyl-CoA mutase: GY4MC1_1209, GY4MC1_1210.

Further reactions
  Acetyl-CoA => Acetoacetyl-CoA. 2 Acetyl-CoA <=> CoA + Acetoacetyl-CoA (R00238, EC 2.3.1.9). Catalysed by acetyl-CoA C-acetyltransferase: GY4MC1_2258, GY4MC1_3739.
  (R)-3-Hydroxybutanoyl-CoA => Crotonoyl-CoA. (R)-3-Hydroxybutanoyl-CoA <=> Crotonoyl-CoA + H2O (R03027, EC 4.2.1.55). Catalysed by 3-hydroxybutyryl-CoA dehydratase: GY4MC1_2150.
  (2S)-Ethylmalonyl-CoA <=> (2R)-Ethylmalonyl-CoA (R09979, EC 5.1.99.1). Catalysed by methylmalonyl-CoA/ethylmalonyl-CoA epimerase: GY4MC1_1219.
  2-Phosphoglycolate => Glycolate. 2-Phosphoglycolate + H2O <=> Glycolate + Orthophosphate (R01334, EC 3.1.3.18). Catalysed by phosphoglycolate phosphatase: GY4MC1_1587.
  Glycolate + Oxygen <=> Glyoxylate + Hydrogen peroxide (R00475, EC 1.1.3.15). Catalysed by glycolate dehydrogenase FAD-linked subunit: GY4MC1_1627, GY4MC1_3386, GY4MC1_3851; glycolate dehydrogenase FAD-binding subunit: GY4MC1_1625; glycolate dehydrogenase iron-sulfur subunit: GY4MC1_1626, GY4MC1_3385, GY4MC1_3852.
  Hydrogen peroxide => Oxygen. 2 Hydrogen peroxide <=> Oxygen + 2 H2O (R00009, EC 1.11.1.6). Catalysed by catalase: GY4MC1_0460.
  Glycine => L-Serine. 5,10-Methylenetetrahydrofolate + Glycine + H2O <=> Tetrahydrofolate + L-Serine (R00945, EC 2.1.2.1). Catalysed by glycine hydroxymethyltransferase: GY4MC1_3708.
  Hydroxypyruvate => D-Glycerate. D-Glycerate + NAD+ <=> Hydroxypyruvate + NADH + H+ (R01388, EC 1.1.1.26). Catalysed by glyoxylate reductase: GY4MC1_0528.
  Glycine => Ammonia. Glycine + Tetrahydrofolate + NAD+ <=> 5,10-Methylenetetrahydrofolate + Ammonia + CO2 + NADH + H+ (R01221, EC 1.4.1.27). Catalysed by glycine cleavage system P protein (glycine dehydrogenase) subunit 1: GY4MC1_1141; glycine cleavage system P protein (glycine dehydrogenase) subunit 2: GY4MC1_1142; dihydrolipoyl dehydrogenase: GY4MC1_1198, GY4MC1_1506, GY4MC1_2838; glycine cleavage system T protein (aminomethyltransferase): GY4MC1_1140; glycine cleavage system H protein: GY4MC1_0498.
  Oxalate => Formate. Oxalate <=> Formate + CO2 (R00522, EC 4.1.1.2). Catalysed by oxalate decarboxylase: GY4MC1_1762.
  Formate <=> CO2. Formate + NAD+ <=> H+ + CO2 + NADH (R00519, EC 1.17.1.9). Catalysed by formate dehydrogenase major subunit: GY4MC1_3316.
  Glycolate => Glyoxylate. Glycolate + Acceptor <=> Glyoxylate + Reduced acceptor (R00476, EC 1.1.99.14). Catalysed by glycolate dehydrogenase FAD-linked subunit: GY4MC1_1627, GY4MC1_3386, GY4MC1_3851; glycolate dehydrogenase FAD-binding subunit: GY4MC1_1625; glycolate dehydrogenase iron-sulfur subunit: GY4MC1_1626, GY4MC1_3385, GY4MC1_3852.
  Glycolate <=> Glyoxylate. Glycolate + NAD+ <=> Glyoxylate + NADH + H+ (R00717, EC 1.1.1.26). Catalysed by glyoxylate reductase: GY4MC1_0528.
  L-Glutamate => L-Glutamine. ATP + L-Glutamate + Ammonia <=> ADP + Orthophosphate + L-Glutamine (R00253, EC 6.3.1.2). Catalysed by glutamine synthetase: GY4MC1_2548.
  Hydroxypyruvate <=> 2-Hydroxy-3-oxopropanoate (R01394, EC 5.3.1.22). Catalysed by hydroxypyruvate isomerase: GY4MC1_1623.
  D-Glycerate => 2-Phospho-D-glycerate. D-Glycerate + ATP <=> 2-Phospho-D-glycerate + ADP (R08572, EC 2.7.1.165). Catalysed by glycerate 2-kinase: GY4MC1_3804.
  Acetate => Acetyl-CoA. ATP + Acetate + CoA <=> AMP + Diphosphate + Acetyl-CoA (R00235, EC 6.2.1.1). Catalysed by acetyl-CoA synthetase: GY4MC1_0787, GY4MC1_0798, GY4MC1_0810, GY4MC1_2262.
  4-Hydroxy-2-oxoglutarate <=> Pyruvate + Glyoxylate (R00470, EC 4.1.3.42). Catalysed by 2-dehydro-3-deoxyphosphogluconate aldolase / (4S)-4-hydroxy-2-oxoglutarate aldolase: GY4MC1_2136.
  N-Formylderivatives => Formate. Formamide + H2O <=> Formate + Ammonia (R00524, EC 3.5.1.49). Catalysed by formamidase: GY4MC1_2460.
  N-Formylderivatives => Formate. 10-Formyltetrahydrofolate + H2O <=> Formate + Tetrahydrofolate (R00944, EC 3.5.1.10). Catalysed by formyltetrahydrofolate deformylase: GY4MC1_1957.
  N-Formylderivatives => Formate. L-Formylkynurenine + H2O <=> Formate + L-Kynurenine (R01959, EC 3.5.1.9). Catalysed by arylformamidase: GY4MC1_1225.
  meso-Tartaric acid <=> 2-Hydroxy-3-oxosuccinate. meso-Tartaric acid + NAD+ <=> 2-Hydroxy-3-oxosuccinate + NADH + H+ (R02545, EC 1.1.1.93). Catalysed by tartrate dehydrogenase/decarboxylase / D-malate dehydrogenase: GY4MC1_3777.
  (R,R)-Tartaric acid <=> 2-Hydroxy-3-oxosuccinate. (R,R)-Tartaric acid + NAD+ <=> 2-Hydroxy-3-oxosuccinate + NADH + H+ (R06180, EC 1.1.1.93). Catalysed by tartrate dehydrogenase/decarboxylase / D-malate dehydrogenase: GY4MC1_3777.

Modules complete in this genome
  Glyoxylate cycle (M00012)
  Glycine cleavage system (M00621)
